Rhodosporidium toruloides-GEM_v1.3.0 (ranaabarghout/kinGEMs): Transport (part 6 of 8)
Organism: Rhodotorula toruloides NP11
1567 reactions and 129 genes.
The model file names no subsystems; reactions are grouped by the subsystem or pathway that their identifiers have in BiGG, VMH, KEGG or MetaCyc, so a group may be only a fragment of its pathway.

1075. r_3660_reverse
   1-phosphatidyl-1D-myo-inositol 3,5-bisphosphate (1-18:0, 2-18:1) [cytoplasm] -> 1-phosphatidyl-1D-myo-inositol 3,5-bisphosphate (1-18:0, 2-18:1) [vacuolar membrane]

1076. 1-phosphatidyl-1D-myo-inositol 3,5-bisphosphate (1-18:0, 2-18:1) transport, vacuolar membrane-cell envelope (r_3955)
   1-phosphatidyl-1D-myo-inositol 3,5-bisphosphate (1-18:0, 2-18:1) [vacuolar membrane] -> 1-phosphatidyl-1D-myo-inositol 3,5-bisphosphate (1-18:0, 2-18:1) [cell envelope]

1077. r_3955_reverse
   1-phosphatidyl-1D-myo-inositol 3,5-bisphosphate (1-18:0, 2-18:1) [cell envelope] -> 1-phosphatidyl-1D-myo-inositol 3,5-bisphosphate (1-18:0, 2-18:1) [vacuolar membrane]

1078. cerotic acid transport, ER membrane-lipid particle (r_3684)
   cerotic acid [endoplasmic reticulum membrane] -> cerotic acid [lipid particle]
   Note: Modeling reaction required for intercellular transport, gene unknown

1079. r_3684_reverse
   cerotic acid [lipid particle] -> cerotic acid [endoplasmic reticulum membrane]

1080. cerotic acid transport, ER membrane-ER (r_3938)
   cerotic acid [endoplasmic reticulum membrane] -> cerotic acid [endoplasmic reticulum]
   Note: Modeling reaction required for intercellular transport, gene unknown

1081. r_3938_reverse
   cerotic acid [endoplasmic reticulum] -> cerotic acid [endoplasmic reticulum membrane]

1082. r_3902_reverse
   cerotic acid [endoplasmic reticulum membrane] -> cerotic acid [cell envelope]

1083. cerotic acid transport, cell envelope-ER membrane (r_3902)
   cerotic acid [cell envelope] -> cerotic acid [endoplasmic reticulum membrane]
   Note: Modeling reaction required for intercellular transport, gene unknown

1084. TAG (1-16:0, 2-18:1, 3-16:0) transport, ER membrane-lipid particle (r_3701)
   triglyceride (1-16:0, 2-18:1, 3-16:0) [endoplasmic reticulum membrane] -> triglyceride (1-16:0, 2-18:1, 3-16:0) [lipid particle]

1085. r_3701_reverse
   triglyceride (1-16:0, 2-18:1, 3-16:0) [lipid particle] -> triglyceride (1-16:0, 2-18:1, 3-16:0) [endoplasmic reticulum membrane]

1086. triglyceride (1-16:0, 2-18:1, 3-16:0) [endoplasmic reticulum membrane] SLIME rxn (t_0828)
   triglyceride (1-16:0, 2-18:1, 3-16:0) [endoplasmic reticulum membrane] -> 0.83335 triglyceride backbone [cytoplasm] + 0.51284 C16:0 chain [cytoplasm] + 0.28246 C18:1 chain [cytoplasm]

1087. r_4038_reverse
   triglyceride backbone [cytoplasm] -> triglyceride backbone [endoplasmic reticulum membrane]

1088. triglyceride transport, ER membrane-cytoplasm (r_4038)
   triglyceride backbone [endoplasmic reticulum membrane] -> triglyceride backbone [cytoplasm]
   Note: Modeling reaction required for intercellular transport, gene unknown

1089. TAG (1-16:0, 2-18:1, 3-18:0) transport, ER membrane-lipid particle (r_3703)
   triglyceride (1-16:0, 2-18:1, 3-18:0) [endoplasmic reticulum membrane] -> triglyceride (1-16:0, 2-18:1, 3-18:0) [lipid particle]

1090. r_3703_reverse
   triglyceride (1-16:0, 2-18:1, 3-18:0) [lipid particle] -> triglyceride (1-16:0, 2-18:1, 3-18:0) [endoplasmic reticulum membrane]

1091. triglyceride (1-16:0, 2-18:1, 3-18:0) [endoplasmic reticulum membrane] SLIME rxn (t_0829)
   triglyceride (1-16:0, 2-18:1, 3-18:0) [endoplasmic reticulum membrane] -> 0.86141 triglyceride backbone [cytoplasm] + 0.25642 C16:0 chain [cytoplasm] + 0.28448 C18:0 chain [cytoplasm] + 0.28246 C18:1 chain [cytoplasm]

1092. TAG (1-16:0, 2-18:1, 3-18:1) transport, ER membrane-lipid particle (r_3704)
   triglyceride (1-16:0, 2-18:1, 3-18:1) [endoplasmic reticulum membrane] -> triglyceride (1-16:0, 2-18:1, 3-18:1) [lipid particle]

1093. r_3704_reverse
   triglyceride (1-16:0, 2-18:1, 3-18:1) [lipid particle] -> triglyceride (1-16:0, 2-18:1, 3-18:1) [endoplasmic reticulum membrane]

1094. triglyceride (1-16:0, 2-18:1, 3-18:1) [endoplasmic reticulum membrane] SLIME rxn (t_0830)
   triglyceride (1-16:0, 2-18:1, 3-18:1) [endoplasmic reticulum membrane] -> 0.85939 triglyceride backbone [cytoplasm] + 0.25642 C16:0 chain [cytoplasm] + 0.56492 C18:1 chain [cytoplasm]

1095. TAG (1-18:0, 2-18:1, 3-16:0) transport, ER membrane-lipid particle (r_3709)
   triglyceride (1-18:0, 2-18:1, 3-16:0) [endoplasmic reticulum membrane] -> triglyceride (1-18:0, 2-18:1, 3-16:0) [lipid particle]

1096. r_3709_reverse
   triglyceride (1-18:0, 2-18:1, 3-16:0) [lipid particle] -> triglyceride (1-18:0, 2-18:1, 3-16:0) [endoplasmic reticulum membrane]

1097. triglyceride (1-18:0, 2-18:1, 3-16:0) [endoplasmic reticulum membrane] SLIME rxn (t_0837)
   triglyceride (1-18:0, 2-18:1, 3-16:0) [endoplasmic reticulum membrane] -> 0.86141 triglyceride backbone [cytoplasm] + 0.25642 C16:0 chain [cytoplasm] + 0.28448 C18:0 chain [cytoplasm] + 0.28246 C18:1 chain [cytoplasm]

1098. TAG (1-18:0, 2-18:1, 3-18:0) transport, ER membrane-lipid particle (r_3711)
   triglyceride (1-18:0, 2-18:1, 3-18:0) [endoplasmic reticulum membrane] -> triglyceride (1-18:0, 2-18:1, 3-18:0) [lipid particle]

1099. r_3711_reverse
   triglyceride (1-18:0, 2-18:1, 3-18:0) [lipid particle] -> triglyceride (1-18:0, 2-18:1, 3-18:0) [endoplasmic reticulum membrane]

1100. triglyceride (1-18:0, 2-18:1, 3-18:0) [endoplasmic reticulum membrane] SLIME rxn (t_0838)
   triglyceride (1-18:0, 2-18:1, 3-18:0) [endoplasmic reticulum membrane] -> 0.88947 triglyceride backbone [cytoplasm] + 0.56896 C18:0 chain [cytoplasm] + 0.28246 C18:1 chain [cytoplasm]

1101. TAG (1-18:0, 2-18:1, 3-18:1) transport, ER membrane-lipid particle (r_3712)
   triglyceride (1-18:0, 2-18:1, 3-18:1) [endoplasmic reticulum membrane] -> triglyceride (1-18:0, 2-18:1, 3-18:1) [lipid particle]

1102. r_3712_reverse
   triglyceride (1-18:0, 2-18:1, 3-18:1) [lipid particle] -> triglyceride (1-18:0, 2-18:1, 3-18:1) [endoplasmic reticulum membrane]

1103. triglyceride (1-18:0, 2-18:1, 3-18:1) [endoplasmic reticulum membrane] SLIME rxn (t_0839)
   triglyceride (1-18:0, 2-18:1, 3-18:1) [endoplasmic reticulum membrane] -> 0.88745 triglyceride backbone [cytoplasm] + 0.28448 C18:0 chain [cytoplasm] + 0.56492 C18:1 chain [cytoplasm]

1104. ergosteryl palmitoleate transport, ER membrane-lipid particle (r_3721)
   ergosteryl palmitoleate [endoplasmic reticulum membrane] -> ergosteryl palmitoleate [lipid particle]
   Note: Modeling reaction required for intercellular transport, gene unknown

1105. r_3721_reverse
   ergosteryl palmitoleate [lipid particle] -> ergosteryl palmitoleate [endoplasmic reticulum membrane]

1106. ergosteryl oleate transport, ER membrane-lipid particle (r_3722)
   ergosteryl oleate [endoplasmic reticulum membrane] -> ergosteryl oleate [lipid particle]
   Note: Modeling reaction required for intercellular transport, gene unknown

1107. r_3722_reverse
   ergosteryl oleate [lipid particle] -> ergosteryl oleate [endoplasmic reticulum membrane]

1108. episteryl palmitoleate transport, ER membrane-lipid particle (r_3723)
   episteryl palmitoleate [endoplasmic reticulum membrane] -> episteryl palmitoleate [lipid particle]
   Note: Modeling reaction required for intercellular transport, gene unknown

1109. r_3723_reverse
   episteryl palmitoleate [lipid particle] -> episteryl palmitoleate [endoplasmic reticulum membrane]

1110. episteryl oleate transport, ER membrane-lipid particle (r_3724)
   episteryl oleate [endoplasmic reticulum membrane] -> episteryl oleate [lipid particle]
   Note: Modeling reaction required for intercellular transport, gene unknown

1111. r_3724_reverse
   episteryl oleate [lipid particle] -> episteryl oleate [endoplasmic reticulum membrane]

1112. fecosteryl palmitoleate transport, ER membrane-lipid particle (r_3725)
   fecosteryl palmitoleate [endoplasmic reticulum membrane] -> fecosteryl palmitoleate [lipid particle]
   Note: Modeling reaction required for intercellular transport, gene unknown

1113. r_3725_reverse
   fecosteryl palmitoleate [lipid particle] -> fecosteryl palmitoleate [endoplasmic reticulum membrane]

1114. fecosteryl oleate transport, ER membrane-lipid particle (r_3726)
   fecosteryl oleate [endoplasmic reticulum membrane] -> fecosteryl oleate [lipid particle]
   Note: Modeling reaction required for intercellular transport, gene unknown

1115. r_3726_reverse
   fecosteryl oleate [lipid particle] -> fecosteryl oleate [endoplasmic reticulum membrane]

1116. lanosteryl palmitoleate transport, ER membrane-lipid particle (r_3727)
   lanosteryl palmitoleate [endoplasmic reticulum membrane] -> lanosteryl palmitoleate [lipid particle]
   Note: Modeling reaction required for intercellular transport, gene unknown

1117. r_3727_reverse
   lanosteryl palmitoleate [lipid particle] -> lanosteryl palmitoleate [endoplasmic reticulum membrane]

1118. lanosteryl oleate transport, ER membrane-lipid particle (r_3728)
   lanosteryl oleate [endoplasmic reticulum membrane] -> lanosteryl oleate [lipid particle]
   Note: Modeling reaction required for intercellular transport, gene unknown

1119. r_3728_reverse
   lanosteryl oleate [lipid particle] -> lanosteryl oleate [endoplasmic reticulum membrane]

1120. zymosteryl palmitoleate transport, ER membrane-lipid particle (r_3729)
   zymosteryl palmitoleate [endoplasmic reticulum membrane] -> zymosteryl palmitoleate [lipid particle]
   Note: Modeling reaction required for intercellular transport, gene unknown

1121. r_3729_reverse
   zymosteryl palmitoleate [lipid particle] -> zymosteryl palmitoleate [endoplasmic reticulum membrane]

1122. zymosteryl palmitoleate transport, ER membrane-cell envelope (r_3927)
   zymosteryl palmitoleate [endoplasmic reticulum membrane] -> zymosteryl palmitoleate [cell envelope]
   Note: Modeling reaction required for intercellular transport, gene unknown

1123. r_3927_reverse
   zymosteryl palmitoleate [cell envelope] -> zymosteryl palmitoleate [endoplasmic reticulum membrane]

1124. zymosteryl oleate transport, ER membrane-lipid particle (r_3730)
   zymosteryl oleate [endoplasmic reticulum membrane] -> zymosteryl oleate [lipid particle]
   Note: Modeling reaction required for intercellular transport, gene unknown

1125. r_3730_reverse
   zymosteryl oleate [lipid particle] -> zymosteryl oleate [endoplasmic reticulum membrane]

1126. zymosteryl oleate transport, ER membrane-cell envelope (r_3928)
   zymosteryl oleate [endoplasmic reticulum membrane] -> zymosteryl oleate [cell envelope]
   Note: Modeling reaction required for intercellular transport, gene unknown

1127. r_3928_reverse
   zymosteryl oleate [cell envelope] -> zymosteryl oleate [endoplasmic reticulum membrane]

1128. phosphatidylcholine (1-16:0, 2-18:1) transport, ER membrane-lipid particle (r_3735)
   phosphatidylcholine (1-16:0, 2-18:1) [endoplasmic reticulum membrane] -> phosphatidylcholine (1-16:0, 2-18:1) [lipid particle]

1129. r_3735_reverse
   phosphatidylcholine (1-16:0, 2-18:1) [lipid particle] -> phosphatidylcholine (1-16:0, 2-18:1) [endoplasmic reticulum membrane]

1130. phosphatidylcholine (1-16:0, 2-18:1) transport, ER membrane-mitochondrial membrane (r_3785)
   phosphatidylcholine (1-16:0, 2-18:1) [endoplasmic reticulum membrane] -> phosphatidylcholine (1-16:0, 2-18:1) [mitochondrial membrane]

1131. r_3785_reverse
   phosphatidylcholine (1-16:0, 2-18:1) [mitochondrial membrane] -> phosphatidylcholine (1-16:0, 2-18:1) [endoplasmic reticulum membrane]

1132. phosphatidylcholine (1-16:0, 2-18:1) transport, ER membrane-cell envelope (r_3881)
   phosphatidylcholine (1-16:0, 2-18:1) [endoplasmic reticulum membrane] -> phosphatidylcholine (1-16:0, 2-18:1) [cell envelope]

1133. r_3881_reverse
   phosphatidylcholine (1-16:0, 2-18:1) [cell envelope] -> phosphatidylcholine (1-16:0, 2-18:1) [endoplasmic reticulum membrane]

1134. phosphatidylcholine (1-16:0, 2-18:1) [endoplasmic reticulum membrane] SLIME rxn (t_0822)
   phosphatidylcholine (1-16:0, 2-18:1) [endoplasmic reticulum membrane] -> 0.74407 phosphatidylcholine backbone [cytoplasm] + 0.25642 C16:0 chain [cytoplasm] + 0.28246 C18:1 chain [cytoplasm]

1135. r_3996_reverse
   phosphatidylcholine backbone [cytoplasm] -> phosphatidylcholine backbone [endoplasmic reticulum membrane]

1136. phosphatidylcholine transport, ER membrane-cytoplasm (r_3996)
   phosphatidylcholine backbone [endoplasmic reticulum membrane] -> phosphatidylcholine backbone [cytoplasm]
   Note: Modeling reaction required for intercellular transport, gene unknown

1137. phosphatidylcholine (1-18:0, 2-18:1) transport, ER membrane-lipid particle (r_3737)
   phosphatidylcholine (1-18:0, 2-18:1) [endoplasmic reticulum membrane] -> phosphatidylcholine (1-18:0, 2-18:1) [lipid particle]

1138. r_3737_reverse
   phosphatidylcholine (1-18:0, 2-18:1) [lipid particle] -> phosphatidylcholine (1-18:0, 2-18:1) [endoplasmic reticulum membrane]

1139. phosphatidylcholine (1-18:0, 2-18:1) transport, ER membrane-mitochondrial membrane (r_3787)
   phosphatidylcholine (1-18:0, 2-18:1) [endoplasmic reticulum membrane] -> phosphatidylcholine (1-18:0, 2-18:1) [mitochondrial membrane]

1140. r_3787_reverse
   phosphatidylcholine (1-18:0, 2-18:1) [mitochondrial membrane] -> phosphatidylcholine (1-18:0, 2-18:1) [endoplasmic reticulum membrane]

1141. phosphatidylcholine (1-18:0, 2-18:1) transport, ER membrane-cell envelope (r_3883)
   phosphatidylcholine (1-18:0, 2-18:1) [endoplasmic reticulum membrane] -> phosphatidylcholine (1-18:0, 2-18:1) [cell envelope]

1142. r_3883_reverse
   phosphatidylcholine (1-18:0, 2-18:1) [cell envelope] -> phosphatidylcholine (1-18:0, 2-18:1) [endoplasmic reticulum membrane]

1143. phosphatidylcholine (1-18:0, 2-18:1) [endoplasmic reticulum membrane] SLIME rxn (t_0825)
   phosphatidylcholine (1-18:0, 2-18:1) [endoplasmic reticulum membrane] -> 0.77213 phosphatidylcholine backbone [cytoplasm] + 0.28448 C18:0 chain [cytoplasm] + 0.28246 C18:1 chain [cytoplasm]

1144. phosphatidylethanolamine (1-16:0, 2-18:1) transport, ER membrane-lipid particle (r_3743)
   phosphatidylethanolamine (1-16:0, 2-18:1) [endoplasmic reticulum membrane] -> phosphatidylethanolamine (1-16:0, 2-18:1) [lipid particle]

1145. r_3743_reverse
   phosphatidylethanolamine (1-16:0, 2-18:1) [lipid particle] -> phosphatidylethanolamine (1-16:0, 2-18:1) [endoplasmic reticulum membrane]

1146. phosphatidylethanolamine (1-16:0, 2-18:1) transport, ER membrane-cell envelope (r_3889)
   phosphatidylethanolamine (1-16:0, 2-18:1) [endoplasmic reticulum membrane] -> phosphatidylethanolamine (1-16:0, 2-18:1) [cell envelope]

1147. r_3889_reverse
   phosphatidylethanolamine (1-16:0, 2-18:1) [cell envelope] -> phosphatidylethanolamine (1-16:0, 2-18:1) [endoplasmic reticulum membrane]

1148. phosphatidylethanolamine (1-16:0, 2-18:1) transport, ER membrane-mitochondrial membrane (t_0754)
   phosphatidylethanolamine (1-16:0, 2-18:1) [endoplasmic reticulum membrane] -> phosphatidylethanolamine (1-16:0, 2-18:1) [mitochondrial membrane]

1149. t_0754_reverse
   phosphatidylethanolamine (1-16:0, 2-18:1) [mitochondrial membrane] -> phosphatidylethanolamine (1-16:0, 2-18:1) [endoplasmic reticulum membrane]

1150. phosphatidylethanolamine (1-16:0, 2-18:1) transport, ER membrane-vacuolar membrane (t_0760)
   phosphatidylethanolamine (1-16:0, 2-18:1) [endoplasmic reticulum membrane] -> phosphatidylethanolamine (1-16:0, 2-18:1) [vacuolar membrane]

1151. t_0760_reverse
   phosphatidylethanolamine (1-16:0, 2-18:1) [vacuolar membrane] -> phosphatidylethanolamine (1-16:0, 2-18:1) [endoplasmic reticulum membrane]

1152. phosphatidylethanolamine (1-16:0, 2-18:1) [endoplasmic reticulum membrane] SLIME rxn (t_0810)
   phosphatidylethanolamine (1-16:0, 2-18:1) [endoplasmic reticulum membrane] -> 0.71799 phosphatidylethanolamine backbone [cytoplasm] + 0.25642 C16:0 chain [cytoplasm] + 0.28246 C18:1 chain [cytoplasm]

1153. r_4005_reverse
   phosphatidylethanolamine backbone [cytoplasm] -> phosphatidylethanolamine backbone [endoplasmic reticulum membrane]

1154. phosphatidylethanolamine transport, ER membrane-cytoplasm (r_4005)
   phosphatidylethanolamine backbone [endoplasmic reticulum membrane] -> phosphatidylethanolamine backbone [cytoplasm]
   Note: Modeling reaction required for intercellular transport, gene unknown

1155. phosphatidylethanolamine (1-18:0, 2-18:1) transport, ER membrane-lipid particle (r_3745)
   phosphatidylethanolamine (1-18:0, 2-18:1) [endoplasmic reticulum membrane] -> phosphatidylethanolamine (1-18:0, 2-18:1) [lipid particle]

1156. r_3745_reverse
   phosphatidylethanolamine (1-18:0, 2-18:1) [lipid particle] -> phosphatidylethanolamine (1-18:0, 2-18:1) [endoplasmic reticulum membrane]

1157. phosphatidylethanolamine (1-18:0, 2-18:1) transport, ER membrane-cell envelope (r_3891)
   phosphatidylethanolamine (1-18:0, 2-18:1) [endoplasmic reticulum membrane] -> phosphatidylethanolamine (1-18:0, 2-18:1) [cell envelope]

1158. r_3891_reverse
   phosphatidylethanolamine (1-18:0, 2-18:1) [cell envelope] -> phosphatidylethanolamine (1-18:0, 2-18:1) [endoplasmic reticulum membrane]

1159. phosphatidylethanolamine (1-18:0, 2-18:1) transport, ER membrane-mitochondrial membrane (t_0757)
   phosphatidylethanolamine (1-18:0, 2-18:1) [endoplasmic reticulum membrane] -> phosphatidylethanolamine (1-18:0, 2-18:1) [mitochondrial membrane]

1160. t_0757_reverse
   phosphatidylethanolamine (1-18:0, 2-18:1) [mitochondrial membrane] -> phosphatidylethanolamine (1-18:0, 2-18:1) [endoplasmic reticulum membrane]

1161. phosphatidylethanolamine (1-18:0, 2-18:1) transport, ER membrane-vacuolar membrane (t_0763)
   phosphatidylethanolamine (1-18:0, 2-18:1) [endoplasmic reticulum membrane] -> phosphatidylethanolamine (1-18:0, 2-18:1) [vacuolar membrane]

1162. t_0763_reverse
   phosphatidylethanolamine (1-18:0, 2-18:1) [vacuolar membrane] -> phosphatidylethanolamine (1-18:0, 2-18:1) [endoplasmic reticulum membrane]

1163. phosphatidylethanolamine (1-18:0, 2-18:1) [endoplasmic reticulum membrane] SLIME rxn (t_0813)
   phosphatidylethanolamine (1-18:0, 2-18:1) [endoplasmic reticulum membrane] -> 0.74605 phosphatidylethanolamine backbone [cytoplasm] + 0.28448 C18:0 chain [cytoplasm] + 0.28246 C18:1 chain [cytoplasm]

1164. 1-acylglycerophosphocholine (16:0) transport, ER membrane-lipid particle (r_3747)
   1-acylglycerophosphocholine (16:0) [endoplasmic reticulum membrane] -> 1-acylglycerophosphocholine (16:0) [lipid particle]

1165. r_3747_reverse
   1-acylglycerophosphocholine (16:0) [lipid particle] -> 1-acylglycerophosphocholine (16:0) [endoplasmic reticulum membrane]

1166. 1-acylglycerophosphocholine (18:0) transport, ER membrane-lipid particle (r_3749)
   1-acylglycerophosphocholine (18:0) [endoplasmic reticulum membrane] -> 1-acylglycerophosphocholine (18:0) [lipid particle]

1167. r_3749_reverse
   1-acylglycerophosphocholine (18:0) [lipid particle] -> 1-acylglycerophosphocholine (18:0) [endoplasmic reticulum membrane]

1168. 1-acylglycerophosphoethanolamine (16:0) transport, ER membrane-lipid particle (r_3751)
   1-acylglycerophosphoethanolamine (16:0) [endoplasmic reticulum membrane] -> 1-acylglycerophosphoethanolamine (16:0) [lipid particle]

1169. r_3751_reverse
   1-acylglycerophosphoethanolamine (16:0) [lipid particle] -> 1-acylglycerophosphoethanolamine (16:0) [endoplasmic reticulum membrane]

1170. 1-acylglycerophosphoethanolamine (18:0) transport, ER membrane-lipid particle (r_3753)
   1-acylglycerophosphoethanolamine (18:0) [endoplasmic reticulum membrane] -> 1-acylglycerophosphoethanolamine (18:0) [lipid particle]

1171. r_3753_reverse
   1-acylglycerophosphoethanolamine (18:0) [lipid particle] -> 1-acylglycerophosphoethanolamine (18:0) [endoplasmic reticulum membrane]

1172. phosphatidate (1-16:0, 2-18:1) transport, ER membrane-mitochondrial membrane (r_3763)
   phosphatidate (1-16:0, 2-18:1) [endoplasmic reticulum membrane] -> phosphatidate (1-16:0, 2-18:1) [mitochondrial membrane]

1173. r_3763_reverse
   phosphatidate (1-16:0, 2-18:1) [mitochondrial membrane] -> phosphatidate (1-16:0, 2-18:1) [endoplasmic reticulum membrane]

1174. phosphatidate (1-16:0, 2-18:1) transport, ER membrane-Golgi membrane (r_3801)
   phosphatidate (1-16:0, 2-18:1) [endoplasmic reticulum membrane] -> phosphatidate (1-16:0, 2-18:1) [Golgi membrane]

1175. r_3801_reverse
   phosphatidate (1-16:0, 2-18:1) [Golgi membrane] -> phosphatidate (1-16:0, 2-18:1) [endoplasmic reticulum membrane]

1176. phosphatidate (1-16:0, 2-18:1) transport, ER membrane-vacuolar membrane (r_3833)
   phosphatidate (1-16:0, 2-18:1) [endoplasmic reticulum membrane] -> phosphatidate (1-16:0, 2-18:1) [vacuolar membrane]

1177. r_3833_reverse
   phosphatidate (1-16:0, 2-18:1) [vacuolar membrane] -> phosphatidate (1-16:0, 2-18:1) [endoplasmic reticulum membrane]

1178. phosphatidate (1-16:0, 2-18:1) transport, ER membrane-cell envelope (t_0694)
   phosphatidate (1-16:0, 2-18:1) [endoplasmic reticulum membrane] -> phosphatidate (1-16:0, 2-18:1) [cell envelope]

1179. t_0694_reverse
   phosphatidate (1-16:0, 2-18:1) [cell envelope] -> phosphatidate (1-16:0, 2-18:1) [endoplasmic reticulum membrane]

1180. phosphatidate (1-16:0, 2-18:1) transport, ER membrane-lipid particle (t_0718)
   phosphatidate (1-16:0, 2-18:1) [endoplasmic reticulum membrane] -> phosphatidate (1-16:0, 2-18:1) [lipid particle]

1181. t_0718_reverse
   phosphatidate (1-16:0, 2-18:1) [lipid particle] -> phosphatidate (1-16:0, 2-18:1) [endoplasmic reticulum membrane]

1182. phosphatidyl-L-serine (1-16:0, 2-18:1) transport, ER membrane-mitochondrial membrane (r_3769)
   phosphatidyl-L-serine (1-16:0, 2-18:1) [endoplasmic reticulum membrane] -> phosphatidyl-L-serine (1-16:0, 2-18:1) [mitochondrial membrane]

1183. r_3769_reverse
   phosphatidyl-L-serine (1-16:0, 2-18:1) [mitochondrial membrane] -> phosphatidyl-L-serine (1-16:0, 2-18:1) [endoplasmic reticulum membrane]

1184. phosphatidyl-L-serine (1-16:0, 2-18:1) transport, ER membrane-vacuolar membrane (r_3849)
   phosphatidyl-L-serine (1-16:0, 2-18:1) [endoplasmic reticulum membrane] -> phosphatidyl-L-serine (1-16:0, 2-18:1) [vacuolar membrane]

1185. r_3849_reverse
   phosphatidyl-L-serine (1-16:0, 2-18:1) [vacuolar membrane] -> phosphatidyl-L-serine (1-16:0, 2-18:1) [endoplasmic reticulum membrane]

1186. phosphatidyl-L-serine (1-16:0, 2-18:1) transport, ER membrane-cell envelope (r_3897)
   phosphatidyl-L-serine (1-16:0, 2-18:1) [endoplasmic reticulum membrane] -> phosphatidyl-L-serine (1-16:0, 2-18:1) [cell envelope]

1187. r_3897_reverse
   phosphatidyl-L-serine (1-16:0, 2-18:1) [cell envelope] -> phosphatidyl-L-serine (1-16:0, 2-18:1) [endoplasmic reticulum membrane]

1188. phosphatidyl-L-serine (1-16:0, 2-18:1) [endoplasmic reticulum membrane] SLIME rxn (t_0804)
   phosphatidyl-L-serine (1-16:0, 2-18:1) [endoplasmic reticulum membrane] -> 0.762 phosphatidyl-L-serine backbone [endoplasmic reticulum membrane] + 0.25642 C16:0 chain [cytoplasm] + 0.28246 C18:1 chain [cytoplasm]

1189. phosphatidyl-L-serine transport, ER membrane-cytoplasm (r_3987)
   phosphatidyl-L-serine backbone [endoplasmic reticulum membrane] -> phosphatidyl-L-serine backbone [cytoplasm]
   Note: Modeling reaction required for intercellular transport, gene unknown

1190. r_3987_reverse
   phosphatidyl-L-serine backbone [cytoplasm] -> phosphatidyl-L-serine backbone [endoplasmic reticulum membrane]

1191. phosphatidyl-L-serine (1-18:0, 2-18:1) transport, ER membrane-mitochondrial membrane (r_3771)
   phosphatidyl-L-serine (1-18:0, 2-18:1) [endoplasmic reticulum membrane] -> phosphatidyl-L-serine (1-18:0, 2-18:1) [mitochondrial membrane]

1192. r_3771_reverse
   phosphatidyl-L-serine (1-18:0, 2-18:1) [mitochondrial membrane] -> phosphatidyl-L-serine (1-18:0, 2-18:1) [endoplasmic reticulum membrane]

1193. phosphatidyl-L-serine (1-18:0, 2-18:1) transport, ER membrane-vacuolar membrane (r_3851)
   phosphatidyl-L-serine (1-18:0, 2-18:1) [endoplasmic reticulum membrane] -> phosphatidyl-L-serine (1-18:0, 2-18:1) [vacuolar membrane]

1194. r_3851_reverse
   phosphatidyl-L-serine (1-18:0, 2-18:1) [vacuolar membrane] -> phosphatidyl-L-serine (1-18:0, 2-18:1) [endoplasmic reticulum membrane]

1195. phosphatidyl-L-serine (1-18:0, 2-18:1) transport, ER membrane-cell envelope (r_3899)
   phosphatidyl-L-serine (1-18:0, 2-18:1) [endoplasmic reticulum membrane] -> phosphatidyl-L-serine (1-18:0, 2-18:1) [cell envelope]

1196. r_3899_reverse
   phosphatidyl-L-serine (1-18:0, 2-18:1) [cell envelope] -> phosphatidyl-L-serine (1-18:0, 2-18:1) [endoplasmic reticulum membrane]

1197. phosphatidyl-L-serine (1-18:0, 2-18:1) [endoplasmic reticulum membrane] SLIME rxn (t_0807)
   phosphatidyl-L-serine (1-18:0, 2-18:1) [endoplasmic reticulum membrane] -> 0.79006 phosphatidyl-L-serine backbone [endoplasmic reticulum membrane] + 0.28448 C18:0 chain [cytoplasm] + 0.28246 C18:1 chain [cytoplasm]

1198. phosphatidate (1-18:0, 2-18:1) transport, ER membrane-Golgi membrane (r_3803)
   phosphatidate (1-18:0, 2-18:1) [endoplasmic reticulum membrane] -> phosphatidate (1-18:0, 2-18:1) [Golgi membrane]

1199. r_3803_reverse
   phosphatidate (1-18:0, 2-18:1) [Golgi membrane] -> phosphatidate (1-18:0, 2-18:1) [endoplasmic reticulum membrane]

1200. phosphatidate (1-18:0, 2-18:1) transport, ER membrane-vacuolar membrane (r_3835)
   phosphatidate (1-18:0, 2-18:1) [endoplasmic reticulum membrane] -> phosphatidate (1-18:0, 2-18:1) [vacuolar membrane]

1201. r_3835_reverse
   phosphatidate (1-18:0, 2-18:1) [vacuolar membrane] -> phosphatidate (1-18:0, 2-18:1) [endoplasmic reticulum membrane]

1202. phosphatidate (1-18:0, 2-18:1) transport, ER membrane-cell envelope (t_0697)
   phosphatidate (1-18:0, 2-18:1) [endoplasmic reticulum membrane] -> phosphatidate (1-18:0, 2-18:1) [cell envelope]

1203. t_0697_reverse
   phosphatidate (1-18:0, 2-18:1) [cell envelope] -> phosphatidate (1-18:0, 2-18:1) [endoplasmic reticulum membrane]

1204. phosphatidate (1-18:0, 2-18:1) transport, ER membrane-mitochondrial membrane (t_0709)
   phosphatidate (1-18:0, 2-18:1) [endoplasmic reticulum membrane] -> phosphatidate (1-18:0, 2-18:1) [mitochondrial membrane]

1205. t_0709_reverse
   phosphatidate (1-18:0, 2-18:1) [mitochondrial membrane] -> phosphatidate (1-18:0, 2-18:1) [endoplasmic reticulum membrane]

1206. phosphatidate (1-18:0, 2-18:1) transport, ER membrane-lipid particle (t_0721)
   phosphatidate (1-18:0, 2-18:1) [endoplasmic reticulum membrane] -> phosphatidate (1-18:0, 2-18:1) [lipid particle]

1207. t_0721_reverse
   phosphatidate (1-18:0, 2-18:1) [lipid particle] -> phosphatidate (1-18:0, 2-18:1) [endoplasmic reticulum membrane]

1208. 1-phosphatidyl-1D-myo-inositol (1-16:0, 2-18:1) transport, ER membrane-Golgi membrane (r_3809)
   1-phosphatidyl-1D-myo-inositol (1-16:0, 2-18:1) [endoplasmic reticulum membrane] -> 1-phosphatidyl-1D-myo-inositol (1-16:0, 2-18:1) [Golgi membrane]

1209. r_3809_reverse
   1-phosphatidyl-1D-myo-inositol (1-16:0, 2-18:1) [Golgi membrane] -> 1-phosphatidyl-1D-myo-inositol (1-16:0, 2-18:1) [endoplasmic reticulum membrane]

1210. 1-phosphatidyl-1D-myo-inositol (1-16:0, 2-18:1) transport, ER membrane-vacuolar membrane (r_3841)
   1-phosphatidyl-1D-myo-inositol (1-16:0, 2-18:1) [endoplasmic reticulum membrane] -> 1-phosphatidyl-1D-myo-inositol (1-16:0, 2-18:1) [vacuolar membrane]

1211. r_3841_reverse
   1-phosphatidyl-1D-myo-inositol (1-16:0, 2-18:1) [vacuolar membrane] -> 1-phosphatidyl-1D-myo-inositol (1-16:0, 2-18:1) [endoplasmic reticulum membrane]

1212. 1-phosphatidyl-1D-myo-inositol (1-16:0, 2-18:1) transport, ER membrane-cell envelope (r_3873)
   1-phosphatidyl-1D-myo-inositol (1-16:0, 2-18:1) [endoplasmic reticulum membrane] -> 1-phosphatidyl-1D-myo-inositol (1-16:0, 2-18:1) [cell envelope]

1213. r_3873_reverse
   1-phosphatidyl-1D-myo-inositol (1-16:0, 2-18:1) [cell envelope] -> 1-phosphatidyl-1D-myo-inositol (1-16:0, 2-18:1) [endoplasmic reticulum membrane]

1214. 1-phosphatidyl-1D-myo-inositol (1-16:0, 2-18:1) transport, ER membrane-nucleus (r_3933)
   1-phosphatidyl-1D-myo-inositol (1-16:0, 2-18:1) [endoplasmic reticulum membrane] -> 1-phosphatidyl-1D-myo-inositol (1-16:0, 2-18:1) [nucleus]

1215. r_3933_reverse
   1-phosphatidyl-1D-myo-inositol (1-16:0, 2-18:1) [nucleus] -> 1-phosphatidyl-1D-myo-inositol (1-16:0, 2-18:1) [endoplasmic reticulum membrane]

1216. 1-phosphatidyl-1D-myo-inositol (1-16:0, 2-18:1) transport, ER membrane-cytoplasm (t_0574)
   1-phosphatidyl-1D-myo-inositol (1-16:0, 2-18:1) [endoplasmic reticulum membrane] -> 1-phosphatidyl-1D-myo-inositol (1-16:0, 2-18:1) [cytoplasm]

1217. t_0574_reverse
   1-phosphatidyl-1D-myo-inositol (1-16:0, 2-18:1) [cytoplasm] -> 1-phosphatidyl-1D-myo-inositol (1-16:0, 2-18:1) [endoplasmic reticulum membrane]

1218. 1-phosphatidyl-1D-myo-inositol (1-16:0, 2-18:1) [endoplasmic reticulum membrane] SLIME rxn (t_0816)
   1-phosphatidyl-1D-myo-inositol (1-16:0, 2-18:1) [endoplasmic reticulum membrane] -> 0.83706 1-phosphatidyl-1D-myo-inositol backbone [cytoplasm] + 0.25642 C16:0 chain [cytoplasm] + 0.28246 C18:1 chain [cytoplasm]

1219. 1-phosphatidyl-1D-myo-inositol (1-18:0, 2-18:1) transport, ER membrane-Golgi membrane (r_3811)
   1-phosphatidyl-1D-myo-inositol (1-18:0, 2-18:1) [endoplasmic reticulum membrane] -> 1-phosphatidyl-1D-myo-inositol (1-18:0, 2-18:1) [Golgi membrane]

1220. r_3811_reverse
   1-phosphatidyl-1D-myo-inositol (1-18:0, 2-18:1) [Golgi membrane] -> 1-phosphatidyl-1D-myo-inositol (1-18:0, 2-18:1) [endoplasmic reticulum membrane]

1221. 1-phosphatidyl-1D-myo-inositol (1-18:0, 2-18:1) transport, ER membrane-vacuolar membrane (r_3843)
   1-phosphatidyl-1D-myo-inositol (1-18:0, 2-18:1) [endoplasmic reticulum membrane] -> 1-phosphatidyl-1D-myo-inositol (1-18:0, 2-18:1) [vacuolar membrane]

1222. r_3843_reverse
   1-phosphatidyl-1D-myo-inositol (1-18:0, 2-18:1) [vacuolar membrane] -> 1-phosphatidyl-1D-myo-inositol (1-18:0, 2-18:1) [endoplasmic reticulum membrane]

1223. 1-phosphatidyl-1D-myo-inositol (1-18:0, 2-18:1) transport, ER membrane-cell envelope (r_3875)
   1-phosphatidyl-1D-myo-inositol (1-18:0, 2-18:1) [endoplasmic reticulum membrane] -> 1-phosphatidyl-1D-myo-inositol (1-18:0, 2-18:1) [cell envelope]

1224. r_3875_reverse
   1-phosphatidyl-1D-myo-inositol (1-18:0, 2-18:1) [cell envelope] -> 1-phosphatidyl-1D-myo-inositol (1-18:0, 2-18:1) [endoplasmic reticulum membrane]

1225. 1-phosphatidyl-1D-myo-inositol (1-18:0, 2-18:1) transport, ER membrane-nucleus (r_3935)
   1-phosphatidyl-1D-myo-inositol (1-18:0, 2-18:1) [endoplasmic reticulum membrane] -> 1-phosphatidyl-1D-myo-inositol (1-18:0, 2-18:1) [nucleus]

1226. r_3935_reverse
   1-phosphatidyl-1D-myo-inositol (1-18:0, 2-18:1) [nucleus] -> 1-phosphatidyl-1D-myo-inositol (1-18:0, 2-18:1) [endoplasmic reticulum membrane]

1227. 1-phosphatidyl-1D-myo-inositol (1-18:0, 2-18:1) transport, ER membrane-cytoplasm (t_0577)
   1-phosphatidyl-1D-myo-inositol (1-18:0, 2-18:1) [endoplasmic reticulum membrane] -> 1-phosphatidyl-1D-myo-inositol (1-18:0, 2-18:1) [cytoplasm]

1228. t_0577_reverse
   1-phosphatidyl-1D-myo-inositol (1-18:0, 2-18:1) [cytoplasm] -> 1-phosphatidyl-1D-myo-inositol (1-18:0, 2-18:1) [endoplasmic reticulum membrane]

1229. 1-phosphatidyl-1D-myo-inositol (1-18:0, 2-18:1) [endoplasmic reticulum membrane] SLIME rxn (t_0819)
   1-phosphatidyl-1D-myo-inositol (1-18:0, 2-18:1) [endoplasmic reticulum membrane] -> 0.86512 1-phosphatidyl-1D-myo-inositol backbone [cytoplasm] + 0.28448 C18:0 chain [cytoplasm] + 0.28246 C18:1 chain [cytoplasm]

1230. 1-phosphatidyl-1D-myo-inositol 3-phosphate (1-16:0, 2-18:1) transport, vacuolar membrane-Golgi membrane (r_3945)
   1-phosphatidyl-1D-myo-inositol 3-phosphate (1-16:0, 2-18:1) [vacuolar membrane] -> 1-phosphatidyl-1D-myo-inositol 3-phosphate (1-16:0, 2-18:1) [Golgi membrane]

1231. r_3945_reverse
   1-phosphatidyl-1D-myo-inositol 3-phosphate (1-16:0, 2-18:1) [Golgi membrane] -> 1-phosphatidyl-1D-myo-inositol 3-phosphate (1-16:0, 2-18:1) [vacuolar membrane]

1232. 1-phosphatidyl-1D-myo-inositol 3-phosphate (1-16:0, 2-18:1) transport, vacuolar membrane-endoplasmic reticulum membrane (t_0616)
   1-phosphatidyl-1D-myo-inositol 3-phosphate (1-16:0, 2-18:1) [vacuolar membrane] -> 1-phosphatidyl-1D-myo-inositol 3-phosphate (1-16:0, 2-18:1) [endoplasmic reticulum membrane]

1233. t_0616_reverse
   1-phosphatidyl-1D-myo-inositol 3-phosphate (1-16:0, 2-18:1) [endoplasmic reticulum membrane] -> 1-phosphatidyl-1D-myo-inositol 3-phosphate (1-16:0, 2-18:1) [vacuolar membrane]

1234. 1-phosphatidyl-1D-myo-inositol 3-phosphate (1-18:0, 2-18:1) transport, vacuolar membrane-Golgi membrane (r_3947)
   1-phosphatidyl-1D-myo-inositol 3-phosphate (1-18:0, 2-18:1) [vacuolar membrane] -> 1-phosphatidyl-1D-myo-inositol 3-phosphate (1-18:0, 2-18:1) [Golgi membrane]

1235. r_3947_reverse
   1-phosphatidyl-1D-myo-inositol 3-phosphate (1-18:0, 2-18:1) [Golgi membrane] -> 1-phosphatidyl-1D-myo-inositol 3-phosphate (1-18:0, 2-18:1) [vacuolar membrane]

1236. 1-phosphatidyl-1D-myo-inositol 3-phosphate (1-18:0, 2-18:1) transport, vacuolar membrane-endoplasmic reticulum membrane (t_0619)
   1-phosphatidyl-1D-myo-inositol 3-phosphate (1-18:0, 2-18:1) [vacuolar membrane] -> 1-phosphatidyl-1D-myo-inositol 3-phosphate (1-18:0, 2-18:1) [endoplasmic reticulum membrane]

1237. t_0619_reverse
   1-phosphatidyl-1D-myo-inositol 3-phosphate (1-18:0, 2-18:1) [endoplasmic reticulum membrane] -> 1-phosphatidyl-1D-myo-inositol 3-phosphate (1-18:0, 2-18:1) [vacuolar membrane]

1238. heme a transport (r_4040)
   heme a [mitochondrion] -> heme a [cytoplasm]
   Note: Modeling reaction required for intercellular transport, gene unknown

1239. r_4040_reverse
   heme a [cytoplasm] -> heme a [mitochondrion]

1240. Probable metabolite transport protein YBR241C (r_4168)
   D-fructose [cytoplasm] -> D-fructose [vacuole]
   Genes: RHTO_00074 or RHTO_00839
   Note: Included by getModelFromHomology

1241. r_4168_reverse
   D-fructose [vacuole] -> D-fructose [cytoplasm]
   Genes: RHTO_00074 or RHTO_00839

1242. Probable metabolite transport protein YBR241C (r_4169)
   D-galactose [cytoplasm] -> D-galactose [vacuole]
   Genes: RHTO_00074 or RHTO_00839
   Note: Included by getModelFromHomology

1243. r_4169_reverse
   D-galactose [vacuole] -> D-galactose [cytoplasm]
   Genes: RHTO_00074 or RHTO_00839

1244. Probable ATP-dependent permease (r_4174)
   cholesterol [endoplasmic reticulum] -> cholesterol [endoplasmic reticulum membrane]
   Genes: RHTO_00266
   Note: Included by getModelFromHomology

1245. r_4174_reverse
   cholesterol [endoplasmic reticulum membrane] -> cholesterol [endoplasmic reticulum]
   Genes: RHTO_00266

1246. Manganese-transporting ATPase 1 (EC 3.6.3.-) (r_4181)
   ATP [cytoplasm] + H2O [cytoplasm] + Mn(2+) [cytoplasm] -> ADP [cytoplasm] + H+ [cytoplasm] + phosphate [cytoplasm] + Mn(2+) [endoplasmic reticulum]
   Genes: RHTO_07284
   Note: Included by getModelFromHomology

1247. r_4181_reverse
   ADP [cytoplasm] + H+ [cytoplasm] + phosphate [cytoplasm] + Mn(2+) [endoplasmic reticulum] -> ATP [cytoplasm] + H2O [cytoplasm] + Mn(2+) [cytoplasm]
   Genes: RHTO_07284